Methylacidiphylum fumariolicum Pic - GEMv1.0.2 (asaldivar93/teaching_m_models): Reactions with no subsystem
Organism: an organism or community that the file does not name
41 reactions and 36 genes.

1. Ribonucleoside triphosphate reductase ITP (RNTR5), EC 1.17.4.2
   ITP + a reduced thioredoxin → dITP + an oxidized thioredoxin + H2O  (cytosol)
   Genes: KZZ20_RS03465
   KEGG R04315; MetaNetX MNXR108805

2. Carboxylic acid dissociation (H2CO3D2)
   carbonic acid ⇌ hydrogencarbonate + H+  (cytosol)

3. Thiamine-phosphate diphoshorylase (TMPPP_2), EC 2.5.1.3
   4-amino-2-methyl-5-(diphosphooxymethyl)pyrimidine + 2-[(2R,5Z)-2-carboxy-4-methylthiazol-5(2H)-ylidene]ethyl phosphate + 2 H+ ⇌ CO2 + diphosphate + thiamine phosphate  (cytosol)
   Genes: KZZ20_RS06065 or KZZ20_RS08655 or thiE
   Rhea 47845; KEGG R11312; MetaNetX MNXR114610

4. Ribonucleoside triphosphate reductase UTP (RNTRA4), EC 1.1.98.6
   formate + H+ + UTP → CO2 + dUTP + H2O  (cytosol)
   Genes: KZZ20_RS03465
   Rhea 51629; KEGG R11635; MetaNetX MNXR123408

5. Ribonucleoside triphosphate reductase GTP (RNTRA2), EC 1.1.98.6
   formate + GTP + H+ → CO2 + dGTP + H2O  (cytosol)
   Genes: KZZ20_RS03465
   Rhea 51625; KEGG R11633; MetaNetX MNXR123414

6. BIOMASS_Mfumariolicum_Pic
   0.138969 L-arginine [cytosol] + 0.458322 L-glutamate [cytosol] + 0.330397 glycine [cytosol] + 0.0846699 L-histidine [cytosol] + 0.17026 L-isoleucine [cytosol] + 0.324875 L-alanine [cytosol] + 0.0156455 L-aspartate [cytosol] + 0.285301 L-leucine [cytosol] + 0.297265 L-lysine [cytosol] + 0.0837496 L-methionine [cytosol] + 0.194189 L-phenylalanine [cytosol] + 0.326715 L-proline [cytosol] + 0.222719 L-serine [cytosol] + 0.201551 L-threonine [cytosol] + 0.11412 L-tyrosine [cytosol] + 0.22732 L-valine [cytosol] + 0.0303707 L-cysteine [cytosol] + 0.109519 L-asparagine [cytosol] + 0.138049 L-glutamine [cytosol] + 0.0662634 L-tryptophan [cytosol] + 0.00920325 Copper [cytosol] + 0.0644228 Mg2+ [cytosol] + 0.00542992 Fe2+ [cytosol] + 0.000920325 Cobalt [cytosol] + 0.00920325 Calcium [cytosol] + 0.19695 Chloride [cytosol] + 0.161977 K+ [cytosol] + 0.0358927 Na+ [cytosol] + 0.000920325 Zn2+ [cytosol] + 0.00290639 molybdate [cytosol] + 0.00120356 Manganese [cytosol] + 0.00184065 GDP-alpha-D-mannose [cytosol] + 0.0239285 sucrose [cytosol] + 0.107678 Glycogen [cytosol] + 0.0487772 a nascent peptidoglycan with (L-alanyl-gamma-D-glutamyl-meso-2,6-diaminopimeloyl-D-alanyl-D-alanine) pentapeptide [cytosol] + 0.00184065 alpha-Kdo-(2->4)-alpha-Kdo-(2->6)-lipid IVA (E. coli) [cytosol] + 0.000202472 CoA [cytosol] + 0.000202472 FAD [cytosol] + 0.000202472 FMN [cytosol] + 9.20325e-05 myo-inositol [cytosol] + 0.000205233 pyridoxal 5'-phosphate [cytosol] + 9.20325e-05 riboflavin [cytosol] + 0.000202472 S-adenosyl-L-methionine [cytosol] + 0.000205233 siroheme [cytosol] + 9.20325e-05 thiamine diphosphate [cytosol] + 0.000202472 ubiquinol(8) [periplasm] + 9.20325e-05 biotin [cytosol] + 9.20325e-05 menaquinol-8 [periplasm] + 0.000205233 5,10-methylenetetrahydrofolate mono-L-glutamate [cytosol] + 0.000205233 a tetrahydrofolate [cytosol] + 0.000202472 10-formyl-THF mono-L-glutamate [cytosol] + 0.000202472 protoheme [cytosol] + 0.000920325 NADPH [cytosol] + 0.834562 NAD+ [cytosol] + 0.00193268 dATP [cytosol] + 0.00184065 dCTP [cytosol] + 0.00184065 dGTP [cytosol] + 0.00193268 dTTP [cytosol] + 0.0422429 tetradecanoate [cytosol] + 0.124704 palmitate [cytosol] + 0.140442 stearate [cytosol] + 0.00552195 2-phospho-D-glycerate [cytosol] + 9.20325e-05 acetyl-CoA [cytosol] + 0.000920325 citrate [cytosol] + 0.000138049 D-gluconate 6-phosphate [cytosol] + 0.00184065 D-glucopyranose 6-phosphate [cytosol] + 0.000920325 beta-D-fructose 1,6-bisphosphate [cytosol] + 0.00276098 beta-D-fructofuranose 6-phosphate [cytosol] + 0.000920325 fumarate [cytosol] + 0.00276098 D-glyceraldehyde 3-phosphate [cytosol] + 0.0036813 (S)-malate [cytosol] + 0.00460163 phosphoenolpyruvate [cytosol] + 0.0266894 diphosphate [cytosol] + 0.0138049 pyruvate [cytosol] + 0.000920325 D-ribulose 5-phosphate [cytosol] + 0.00184065 succinate [cytosol] + 0.0246647 phosphatidylglycerol (dioctadecanoyl, n-C18:0) [cytosol] + 0.0219037 phosphatidylglycerol (dihexadecanoyl, n-C16:0) [cytosol] + 0.00745463 phosphatidylglycerol (ditetradecanoyl, n-C14:0) [cytosol] + 0.000837496 phosphatidylserine (dioctadecanoyl, n-C18:0) [cytosol] + 0.000743623 1,2-dipalmitoyl-phosphatidylserine [cytosol] + 0.000252169 phosphatidylserine (1,2-dimyristoyl) [cytosol] + 0.0359847 1,2-dioctadecanoyl-phosphatidyl-ethanolamine [cytosol] + 0.0319353 1,2-dipalmitoyl-phosphatidyl-ethanolamine [cytosol] + 0.0108598 1,2-dimyristoyl-phosphatidyl-ethanolamine [cytosol] + 0.0248488 cardiolipin C18:0 [cytosol] + 0.0219958 cardiolipin (tetrahexadecanoyl, n-C16:0) [cytosol] + 0.00745463 cardiolipin (tetratetradecanoyl, n-C14:0) [cytosol] + 10.906 ATP [cytosol] + 0.0432553 CTP [cytosol] + 0.0432553 GTP [cytosol] + 0.0460163 UTP [cytosol] + 0.0377333 tetrahymanol [cytosol] + 0.0073626 aminobacteriohopanetriol [cytosol] + 0.036813 squalene [cytosol] + 10.86 H2O [cytosol] → 10.6759 phosphate [cytosol] + 0.834562 NADH [cytosol] + 0.000920325 NADP+ [cytosol] + 10.0264 H+ [cytosol] + Biomass: total [cytosol] + 10.86 ADP [cytosol]

7. Ribonucleoside triphosphate reductase CTP (RNTRA3), EC 1.1.98.6
   CTP + formate + H+ → CO2 + dCTP + H2O  (cytosol)
   Genes: KZZ20_RS03465
   Rhea 51621; KEGG R11636; MetaNetX MNXR123403

8. Ribonucleoside triphosphate reductase ITP (RNTRA5), EC 1.1.98.6
   formate + ITP + H+ → CO2 + dITP + H2O  (cytosol)
   Genes: KZZ20_RS03465
   Rhea 51477.0; MetaNetX MNXR116254

9. Asparaginyl-tRNA hydrolase (ASNTRH), EC 3.1.1.29
   an L-asparaginyl-[tRNAAsn] + H2O → tRNAAsn + L-asparagine + H+  (cytosol)
   Genes: pth and KZZ20_RS01330
   MetaNetX MNXR117572

10. ribosyl hopane synthase (RHS)
   adenosyl hopane + H2O ⇌ adenine + ribosyl hopane  (cytosol)
   KEGG R11113; MetaNetX MNXR151004

11. Formyl hopane systhesis (FHS)
   ribosyl hopane ⇌ formyl hopane  (cytosol)
   MetaNetX MNXR118151

12. Aminobacteriohopanetriol synthase (AHTS)
   formyl hopane + L-glutamate ⇌ aminobacteriohopanetriol + 2-oxoglutarate  (cytosol)
   MetaNetX MNXR118154

13. Arabinosa-5-phosphate ciclase (spontaneous) (AFC)
   aldehydo-D-arabinose 5-phosphate ⇌ D-arabinofuranose 5-phosphate  (cytosol)
   MetaNetX MNXR120392

14. Methane monooxygenase (ubiquinone) (PMMOipp), EC 1.14.18.3
   methane + dioxygen + menaquinol-8 → H2O + methanol + menaquinone-9  (periplasm)
   Genes: (KZZ20_RS01930 and KZZ20_RS01935 and KZZ20_RS01940) or (KZZ20_RS10800 and KZZ20_RS10805 and KZZ20_RS10810)
   Rhea 30356.0; MetaNetX MNXR117420

15. Ketol-acid reductoisomerase (KARA2x), EC 1.1.1.86
   NADH + H+ + (S)-2-aceto-2-hydroxybutanoate → NAD+ + (R)-2,3-dihydroxy-3-methylpentanoate  (cytosol)
   Genes: ilvC
   Rhea 13493.0; MetaNetX MNXR100902

16. Squalene synthase (nad) (SSx)
   presqualene diphosphate + NADH + H+ → NAD+ + diphosphate + squalene  (cytosol)
   Genes: hpnC

17. imidazole-glycerol-phosphate synthase (IG3PS_2)
   ammonium + phosphoribulosylformimino-AICAR-phosphate → 5-amino-1-(5-phospho-D-ribosyl)imidazole-4-carboxamide + D-erythro-1-(imidazol-4-yl)-glycerol 3-phosphate + H+ + H2O  (cytosol)
   Genes: hisF or hisH
   Rhea 45185; MetaNetX MNXR151289

18. Cardiolipin synthase 14:0 (CMP-forming) (CDLPNS140cmp), EC 2.7.8.41
   CDP-1,2-dimyristoylglycerol + phosphatidylglycerol (ditetradecanoyl, n-C14:0) ⇌ CMP + cardiolipin (tetratetradecanoyl, n-C14:0) + H+  (cytosol)
   Genes: KZZ20_RS00660

19. Cardiolipin synthase 18:0 (CMP-forming) (CDLPNS180cmp), EC 2.7.8.41
   CDP-1,2-dioctadecanoylglycerol + phosphatidylglycerol (dioctadecanoyl, n-C18:0) → CMP + H+ + cardiolipin C18:0  (cytosol)
   Genes: KZZ20_RS00660

20. Cardiolipin synthase 16:0 (CMP-forming) (CDLPNS160cmp), EC 2.7.8.41
   CDP-1,2-dipalmitoylglycerol + phosphatidylglycerol (dihexadecanoyl, n-C16:0) → CMP + cardiolipin (tetrahexadecanoyl, n-C16:0) + H+  (cytosol)
   Genes: KZZ20_RS00660

21. Cob(1)alamin methyltransferase (CBL1MT)
   S-adenosyl-L-methionine + cobalamin → methylcob(III)alamin + S-adenosyl-L-homocysteine  (cytosol)
   MetaNetX MNXR120741

22. 2-methyldiplopterol synthase (M2DPTS), EC 2.1.1.-
   methylcob(III)alamin + hopan-22-ol + S-adenosyl-L-methionine ⇌ 5'-deoxyadenosine + 2-methyldiplopterol + cob(III)alamin + L-methionine  (cytosol)
   MetaNetX MNXR118156

23. 2-methyltetrahymanol synthase (M2TTHS), EC 2.1.1.-
   tetrahymanol + methylcob(III)alamin + S-adenosyl-L-methionine ⇌ 5'-deoxyadenosine + 2-methyltetrahymanol + cob(III)alamin + L-methionine  (cytosol)
   MetaNetX MNXR118155

24. 2-methylbacteriohopanetetrol synthase (M2AHTS), EC 2.1.1.-
   bacteriohopanetetrol + methylcob(III)alamin + S-adenosyl-L-methionine ⇌ 5'-deoxyadenosine + 2-methylbacteriohopanetetrol + cob(III)alamin + L-methionine  (cytosol)
   MetaNetX MNXR118153

25. 5-deoxyadenosine phosphorylase (D5OAP), EC 2.4.2.28
   5'-deoxyadenosine + phosphate → adenine + 5-deoxy-alpha-D-ribose 1-phosphate  (cytosol)
   Genes: KZZ20_RS06225
   Rhea 24872; MetaNetX MNXR118608

26. 5-deoxyribose 1-phosphate isomerase (D5OR1PI), EC 5.3.1.23
   5-deoxy-alpha-D-ribose 1-phosphate → 5-deoxy-D-ribulose 1-phosphate  (cytosol)
   MetaNetX MNXR171635

27. 5-deoxy-D-ribulose 1-phosphate aldolase (D5OR1PA), EC 4.1.2.62
   5-deoxy-D-ribulose 1-phosphate ⇌ acetaldehyde + glycerone phosphate  (cytosol)
   Genes: deoC
   MetaNetX MNXR171636

28. Isopropanol dehydrogenase (periplasm) (IPPOHDHpp)
   2 an oxidized c-type cytochrome + propan-2-ol → Acetone + 2 a reduced c-type cytochrome + 2 H+  (periplasm)
   Genes: (KZZ20_RS10350 and KZZ20_RS10345) or (KZZ20_RS02200 and KZZ20_RS02195 and KZZ20_RS02190)

29. Acetone monooxygenase (ubiquinone) (ACTNMOq8), EC 1.14.14.1
   Acetone + dioxygen + menaquinol-8 → hydroxyacetone + H2O + menaquinone-9  (periplasm)
   Genes: KZZ20_RS10325 and KZZ20_RS10330 and KZZ20_RS10335
   MetaNetX MNXR122406

30. Acetol dehydrogenase (periplasm) (ACOHDHpp)
   2 an oxidized c-type cytochrome + hydroxyacetone → methylglyoxal + 2 a reduced c-type cytochrome + 2 H+  (periplasm)
   Genes: KZZ20_RS10350 and KZZ20_RS10345

31. SUF [2Fe-2S] Synthesis (S2FE2SSx)
   ATP + NADH + 2 Fe2+ + H2O + SufBCD scaffold complex + 2 SufSE with bound sulfur → ADP + NAD+ + 6 H+ + phosphate + SufBCD with bound [2Fe-2S] cluster + 2 SufSE sulfur acceptor complex  (cytosol)
   MetaNetX MNXR104150

32. Carbamoyl phosphate degradation (spontaneous) (CBPD)
   carbamoyl phosphate → cyanate + H+ + phosphate  (cytosol)
   MetaNetX MNXR140691

33. Ammonia monoxygenase (ubiquinol) (AMOq8), EC 1.14.99.39
   ammonium + dioxygen + menaquinol-8 → H2O + hydroxylamine + menaquinone-9  (periplasm)
   Rhea 27342.0; MetaNetX MNXR115701

34. Hydroxylamine oxidoreductase (NO forming) (HAO1pp), EC 1.7.2.9
   hydroxylamine + 3 cytochrome c554 → Nitric oxide + 3 cytochrome c554 + 4 H+  (periplasm)
   Genes: KZZ20_RS05510 and KZZ20_RS05515
   Rhea 45037.0; MetaNetX MNXR140335

35. Pterin-4alpha-carbinolamine dehydratase (PT4ACAMDASE), EC 4.2.1.96
   4a-hydroxy-N10-formyltetrahydrofolate → H2O + an N10-formyl-7,8-dihydrofolate  (cytosol)
   Genes: KZZ20_RS02185
   MetaNetX MNXR118398

36. 7,8-dihydrofoalte NAD oxidoreductase (D78FOR), EC 1.5.1.34
   NADH + H+ + an N10-formyl-7,8-dihydrofolate ⇌ 10-formyl-THF mono-L-glutamate + NAD+  (cytosol)
   MetaNetX MNXR118399

37. Phenylalanine hydroxylase (THF) (PHEH), EC 1.14.16.1
   10-formyl-THF mono-L-glutamate + dioxygen + L-phenylalanine → 4a-hydroxy-N10-formyltetrahydrofolate + L-tyrosine  (cytosol)
   MetaNetX MNXR118397

38. pyruvic oxime dioxygenase (PO2OXG)
   pyruvic oxime + dioxygen → nitrite + H+ + pyruvate  (cytosol)
   MetaNetX MNXR121672 Closed in the default model.

39. Pyruvic oxide synthesis (spontaneous) (POS)
   hydroxylamine + pyruvate → pyruvic oxime + H2O  (cytosol)
   MetaNetX MNXR121671

40. Carboxy-adenylated ThiS-sulfur-carrier sulfutransferase (THISST), EC 2.8.1.-
   a carboxy-adenylated-[ThiS sulfur-carrier protein] + 2 a reduced ferredoxin [iron-sulfur] cluster + a [ThiI sulfur-carrier protein]-S-sulfanyl-L-cysteine → AMP + 2 an oxidized ferredoxin [iron-sulfur] cluster + a [ThiI sulfur-carrier protein]-L-cysteine + a thiocarboxylated-[ThiS sulfur-carrier protein]  (cytosol)
   Genes: KZZ20_RS03390
   MetaNetX MNXR122992

41. Cysteine desulfurase (CYSDES1), EC 2.8.1.7
   L-cysteine + a [ThiI sulfur-carrier protein]-L-cysteine → L-alanine + a [ThiI sulfur-carrier protein]-S-sulfanyl-L-cysteine  (cytosol)
   Genes: nifS or KZZ20_RS08270 or KZZ20_RS05905 or KZZ20_RS05340 or KZZ20_RS01210
   MetaNetX MNXR122991

Genes: KZZ20_RS02185, KZZ20_RS03390, KZZ20_RS03465, KZZ20_RS06065, KZZ20_RS08655, thiE, pth, KZZ20_RS01330, KZZ20_RS01930, KZZ20_RS01935, KZZ20_RS01940, KZZ20_RS10800, KZZ20_RS10805, KZZ20_RS10810, nifS, KZZ20_RS08270, KZZ20_RS05905, KZZ20_RS05340, KZZ20_RS01210, ilvC, hpnC, hisF, hisH, KZZ20_RS06225, deoC, KZZ20_RS10325, KZZ20_RS10330, KZZ20_RS10335, KZZ20_RS00660, KZZ20_RS10350, KZZ20_RS10345, KZZ20_RS02200, KZZ20_RS02195, KZZ20_RS02190, KZZ20_RS05510, KZZ20_RS05515